# Folate biosynthesis - Corynebacterium pseudotuberculosis CIP 52.97
KEGG pathway coi00790
Organism: Corynebacterium pseudotuberculosis CIP 52.97 (Prokaryotes > Bacteria > Actinomycetota > Corynebacterium)
Projected from a reference pathway through KEGG orthologs, so not all of it need apply to this organism.
Class: Metabolism > Metabolism of cofactors and vitamins

Tetrahydrofolate biosynthesis, GTP => THF (module M00126, partly present)
1. GTP => Formamidopyrimidine nucleoside triphosphate. GTP + H2O <=> Formamidopyrimidine nucleoside triphosphate (R00428, EC 3.5.4.16). Catalysed by GTP cyclohydrolase IA: folE (CPCIP5297_09290).
2. Formamidopyrimidine nucleoside triphosphate => 2,5-Diaminopyrimidine nucleoside triphosphate. Formamidopyrimidine nucleoside triphosphate + H2O <=> 2,5-Diaminopyrimidine nucleoside triphosphate + Formate (R05046, EC 3.5.4.16). Catalysed by GTP cyclohydrolase IA: folE.
3. 2,5-Diaminopyrimidine nucleoside triphosphate <=> 2,5-Diamino-6-(5'-triphosphoryl-3',4'-trihydroxy-2'-oxopentyl)-amino-4-oxopyrimidine (R05048, EC 3.5.4.16). Catalysed by GTP cyclohydrolase IA: folE.
4. 2,5-Diamino-6-(5'-triphosphoryl-3',4'-trihydroxy-2'-oxopentyl)-amino-4-oxopyrimidine => 7,8-Dihydroneopterin 3'-triphosphate. 7,8-Dihydroneopterin 3'-triphosphate + H2O <=> 2,5-Diamino-6-(5'-triphosphoryl-3',4'-trihydroxy-2'-oxopentyl)-amino-4-oxopyrimidine (R04639, EC 3.5.4.16). Catalysed by GTP cyclohydrolase IA: folE.
5. 7,8-Dihydroneopterin 3'-triphosphate => Dihydroneopterin phosphate. Reaction R04638. No gene is listed for this step.
6. Dihydroneopterin phosphate => 7,8-Dihydroneopterin. Reaction R04621. No gene is listed for this step.
7. 7,8-Dihydroneopterin => 6-(Hydroxymethyl)-7,8-dihydropterin. 7,8-Dihydroneopterin <=> Glycolaldehyde + 6-(Hydroxymethyl)-7,8-dihydropterin (R03504, EC 4.1.2.25). Catalysed by 7,8-dihydroneopterin aldolase/epimerase/oxygenase: folB (CPCIP5297_09280).
8. 6-(Hydroxymethyl)-7,8-dihydropterin => 6-Hydroxymethyl-7,8-dihydropterin diphosphate. ATP + 6-(Hydroxymethyl)-7,8-dihydropterin <=> AMP + 6-Hydroxymethyl-7,8-dihydropterin diphosphate (R03503, EC 2.7.6.3). Catalysed by 2-amino-4-hydroxy-6-hydroxymethyldihydropteridine diphosphokinase: folK (CPCIP5297_09275).
9. From the product of step 7: 6-(Hydroxymethyl)-7,8-dihydropterin => Dihydropteroate. 6-(Hydroxymethyl)-7,8-dihydropterin + 4-Aminobenzoate <=> Dihydropteroate + H2O (R03066, EC 2.5.1.15). Catalysed by dihydropteroate synthase: folP (CPCIP5297_04085), folP (CPCIP5297_09285).
10. From the product of step 8: 6-Hydroxymethyl-7,8-dihydropterin diphosphate => Dihydropteroate. 6-Hydroxymethyl-7,8-dihydropterin diphosphate + 4-Aminobenzoate <=> Diphosphate + Dihydropteroate (R03067, EC 2.5.1.15). Catalysed by dihydropteroate synthase: folP.
11. Dihydropteroate => Dihydrofolate. ATP + Dihydropteroate + L-Glutamate <=> ADP + Orthophosphate + Dihydrofolate (R02237, EC 6.3.2.12, 6.3.2.17). Catalysed by dihydrofolate synthase / folylpolyglutamate synthase: CPCIP5297_08125.
12. Dihydrofolate <=> Tetrahydrofolate. Tetrahydrofolate + NAD+ <=> Dihydrofolate + NADH + H+ (R00936, EC 1.5.1.3). Catalysed by dihydrofolate reductase: CPCIP5297_03325. Alternatively: Tetrahydrofolate + NADP+ <=> Dihydrofolate + NADPH + H+ (R00939, EC 1.5.1.3). Catalysed by dihydrofolate reductase: CPCIP5297_03325.

Further reactions
GTP => 2,5-Diamino-6-(5-phospho-D-ribosylamino)pyrimidin-4(3H)-one. GTP + 4 H2O <=> Formate + 2,5-Diamino-6-(5-phospho-D-ribosylamino)pyrimidin-4(3H)-one + 2 Orthophosphate (R00425, EC 3.5.4.25). Catalysed by 3,4-dihydroxy 2-butanone 4-phosphate synthase / GTP cyclohydrolase II: CPCIP5297_05785.
GTP => (8S)-3',8-Cyclo-7,8-dihydroguanosine 5'-triphosphate. GTP + S-Adenosyl-L-methionine + Reduced acceptor <=> (8S)-3',8-Cyclo-7,8-dihydroguanosine 5'-triphosphate + 5'-Deoxyadenosine + L-Methionine + Acceptor (R09394, EC 4.1.99.22). Catalysed by GTP 3',8-cyclase: moaA (CPCIP5297_02010).
(8S)-3',8-Cyclo-7,8-dihydroguanosine 5'-triphosphate => Precursor Z. (8S)-3',8-Cyclo-7,8-dihydroguanosine 5'-triphosphate + H2O <=> Precursor Z + Diphosphate (R11372, EC 4.6.1.17). Catalysed by cyclic pyranopterin monophosphate synthase: moaC (CPCIP5297_02000).
Adenylated molybdopterin => Molybdoenzyme molybdenum cofactor. Adenylated molybdopterin + Molybdate <=> Molybdoenzyme molybdenum cofactor + AMP + H2O (R09735, EC 2.10.1.1). Catalysed by molybdopterin molybdotransferase: CPCIP5297_02005, CPCIP5297_03505.
7,8-Dihydroneopterin => 7,8-Dihydroxanthopterin. 7,8-Dihydroneopterin + Oxygen <=> 7,8-Dihydroxanthopterin + Formate + Glycolaldehyde (R11037, EC 1.13.11.81). Catalysed by 7,8-dihydroneopterin aldolase/epimerase/oxygenase: folB.
7,8-Dihydroneopterin <=> 7,8-Dihydromonapterin (R11073, EC 5.1.99.8). Catalysed by 7,8-dihydroneopterin aldolase/epimerase/oxygenase: folB.
Dihydrofolate <=> Folate. Dihydrofolate + NAD+ <=> Folate + NADH + H+ (R02235, EC 1.5.1.3). Catalysed by dihydrofolate reductase: CPCIP5297_03325.
Folate => Tetrahydrofolate. Tetrahydrofolate + 2 NAD+ <=> Folate + 2 NADH + 2 H+ (R00937, EC 1.5.1.3). Catalysed by dihydrofolate reductase: CPCIP5297_03325.
Tetrahydrofolate <=> THF-L-glutamate. ATP + Tetrahydrofolate + L-Glutamate <=> ADP + Orthophosphate + THF-L-glutamate (R00942, EC 6.3.2.17). Catalysed by dihydrofolate synthase / folylpolyglutamate synthase: CPCIP5297_08125.
Folate => Tetrahydrofolate. Tetrahydrofolate + 2 NADP+ <=> Folate + 2 NADPH + 2 H+ (R00940, EC 1.5.1.3). Catalysed by dihydrofolate reductase: CPCIP5297_03325.
Dihydrofolate <=> Folate. Dihydrofolate + NADP+ <=> Folate + NADPH + H+ (R02236, EC 1.5.1.3). Catalysed by dihydrofolate reductase: CPCIP5297_03325.
7,8-Dihydrobiopterin => Tetrahydrobiopterin. Tetrahydrobiopterin + NADP+ <=> 7,8-Dihydrobiopterin + NADPH + H+ (R11765, EC 1.5.1.3). Catalysed by dihydrofolate reductase: CPCIP5297_03325.
Chorismate => 4-Amino-4-deoxychorismate. Chorismate + L-Glutamine <=> 4-Amino-4-deoxychorismate + L-Glutamate (R01716, EC 2.6.1.85). Catalysed by para-aminobenzoate synthetase: pabB (CPCIP5297_08150).
4-Amino-4-deoxychorismate => 4-Aminobenzoate. 4-Amino-4-deoxychorismate <=> 4-Aminobenzoate + Pyruvate (R05553, EC 4.1.3.38). Catalysed by 4-amino-4-deoxychorismate lyase: CPCIP5297_08920.
THF-polyglutamate <=> THF-polyglutamate. ATP + THF-polyglutamate(n) + L-Glutamate <=> ADP + Orthophosphate + THF-polyglutamate(n+1) (R04241, EC 6.3.2.17). Catalysed by dihydrofolate synthase / folylpolyglutamate synthase: CPCIP5297_08125.
